One subsystem of EMBL GEMs Prevotella oulorum JCM 14966, a genome-scale metabolic model of Prevotella oulorum JCM 14966: 10 reactions and 1 gene.
The model file names no subsystems; reactions are grouped by the subsystem or pathway that their identifiers have in BiGG, VMH, KEGG or MetaCyc, so a group may be only a fragment of its pathway.

1. 3 Hydroxyacyl ACPCoA Transacylase
   (R)-3-Hydroxydecanoyl-[acyl-carrier protein] + CoA ⇌ Acyl carrier protein + (R)-Hydroxydecanoyl-CoA  (cytosol)

2. 3 Hydroxyacyl ACPCoA Transacylase
   (R)-3-Hydroxydodecanoyl-[acyl-carrier protein] + CoA ⇌ Acyl carrier protein + (R)-3-Hydroxydodecanoyl-CoA  (cytosol)

3. 3 Hydroxyacyl ACPCoA Transacylase
   (R)-3-Hydroxytetradecanoyl-[acyl-carrier protein] + CoA ⇌ Acyl carrier protein + (R)-3-hydroxytetradecanoyl-coa  (cytosol)

4. 3 Hydroxyacyl ACPCoA Transacylase
   (R)-3-Hydroxyhexanoyl-[acyl-carrier protein] + CoA ⇌ Acyl carrier protein + (R)-Hydroxyhexanoyl-CoA  (cytosol)

5. 3 Hydroxyacyl ACPCoA Transacylase
   (R)-3-Hydroxyoctanoyl-[acyl-carrier protein] + CoA ⇌ Acyl carrier protein + (R)-Hydroxyoctanoyl-CoA  (cytosol)

6. 3R  3 Hydroxyacyl CoANADP oxidoreductase, EC 1.1.1.36
   3-Oxooctanoyl-CoA + H+ + NADPH ⇌ NADP+ + (R)-Hydroxyoctanoyl-CoA  (cytosol)
   Genes: WP_004380747.1

7. 3R  3 Hydroxyacyl CoANADP oxidoreductase, EC 1.1.1.36
   3-Oxohexanoyl-CoA + H+ + NADPH ⇌ NADP+ + (R)-Hydroxyhexanoyl-CoA  (cytosol)
   Genes: WP_004380747.1

8. 3R  3 Hydroxyacyl CoANADP oxidoreductase, EC 1.1.1.36
   3-Oxotetradecanoyl-CoA + H+ + NADPH ⇌ NADP+ + (R)-3-hydroxytetradecanoyl-coa  (cytosol)
   Genes: WP_004380747.1

9. R  Hydroxyacyl CoANADP oxidoreductase
   3-Oxododecanoyl-CoA + H+ + NADPH ⇌ NADP+ + (R)-3-Hydroxydodecanoyl-CoA  (cytosol)
   Genes: WP_004380747.1

10. 3R  3 Hydroxyacyl CoANADP oxidoreductase, EC 1.1.1.36
   3-Oxodecanoyl-CoA + H+ + NADPH ⇌ NADP+ + (R)-Hydroxydecanoyl-CoA  (cytosol)
   Genes: WP_004380747.1

Subsystem: PHAs Metabolism